One subsystem of 1236518.6 (emmamglass/ProbioticsAndWomensHealth), a genome-scale metabolic model of Prevotella scopos JCM 17725: 8 reactions and 13 genes.
The model file names no subsystems; reactions are grouped by the subsystem or pathway that their identifiers have in BiGG, VMH, KEGG or MetaCyc, so a group may be only a fragment of its pathway.
Gene identifiers with a prefix, such as pmz:HMPREF0659_A6270, appear to be sequence matches in KEGG and can belong to other species.

reaction | equation | compartment | EC | gene rule | PMID
Hydroxymethylpyrimidine Kinase (Phosphorylating) | Toxopyrimidine + ATP <=> ADP + H+ + 4-Amino-5-phosphomethyl-2-methylpyrimidine | cytosol | 2.7.1.49 | pmz:HMPREF0659_A6270 or pfus:ADJ77_06950 or pdn:HMPREF9137_0302 or pmz:HMPREF0659_A5797 | -
Hydroxymethylpyrimidine Phosphokinase | 4-Amino-5-phosphomethyl-2-methylpyrimidine + ATP <=> 4-Amino-2-methyl-5-diphosphomethylpyrimidine + ADP | cytosol | 2.7.4.7 | pmz:HMPREF0659_A6270 or pfus:ADJ77_06950 or pdn:HMPREF9137_0302 or pmz:HMPREF0659_A5797 | -
Tmp-Ppase | 4-Methyl-5--2-phosphoethyl-thiazole + H+ + 4-Amino-2-methyl-5-diphosphomethylpyrimidine <=> PPi + Thiamine phosphate | cytosol | 2.5.1.3 | pmz:HMPREF0659_A5801 or pmz:HMPREF0659_A5798 or pmz:HMPREF0659_A6684 | -
Rxnqt-4191.D | Thiamine phosphate + H2O => Thiamin + Phosphate + H+ | cytosol | 3.1.3.-, 3.1.3.100, 3.1.3.2 | llm:llmg_1854 or pmz:HMPREF0659_A6042 or psuu:Psuf_007680 | -
Thiamine Pyrophosphokinase | ATP + Thiamin <=> AMP + TPP + H+ | cytosol | 2.7.6.2 | pmz:HMPREF0659_A6426 | -
Thiamin Diphosphate Phosphohydrolase | TPP + H2O <=> Phosphate + H+ + Thiamine phosphate | cytosol | 3.6.1.15 | pmz:HMPREF0659_A6042 or psuu:Psuf_007680 | -
ATP:thiamin-phosphate phosphotransferase | ATP + Thiamine phosphate => ADP + TPP | cytosol | 2.7.4.16 | pmz:HMPREF0659_A5846 | -
1-Deoxy-D-Xylulose-5-Phosphate Synthase | Pyruvate + H+ + Glyceraldehyde3-phosphate => 1-deoxy-D-xylulose5-phosphate + CO2 | cytosol | 2.2.1.7 | pmz:HMPREF0659_A6139 | -

Subsystem: Thiamine metabolism